Pathway: Biosynthesis of cofactors - Camellia sinensis (tea plant) (part 2 of 2)
KEGG pathway csin01240
Organism: Camellia sinensis (tea plant) (Eukaryotes > Plants > Eudicots > Tea family)
Derived from the reference map by orthology, which does not show that the pathway is active here.

## Adenine ribonucleotide biosynthesis, IMP => ADP,ATP (module M00049, complete in this genome)
Step 3: AMP => ADP. ATP + AMP <=> 2 ADP (R00127, EC 2.7.4.3). Catalysed by adenylate kinase: 114255883, AMK2 (114262085), 114266790, 114274840, 114283112, 114286267, 114292167, 114293369, 114297037, 114301703, 114309923, 114312385, 114314001, 114315576, 114315578, 114316170; adenylate kinase: AAK6 (114269859), 114313547.
Step 4: ADP => ATP. ATP + NDP <=> ADP + Nucleoside triphosphate (R00331, EC 2.7.4.6). Catalysed by nucleoside-diphosphate kinase: 114263021, NDPK2, 114268670, 114271507, 114285621, 114285830, 114292832, 114309957.

## Lipoic acid biosynthesis, plants and bacteria, octanoyl-ACP => dihydrolipoyl-E2/H (module M00881, complete in this genome)
Step 1: Octanoyl-[acp] => [Lipoyl-carrier protein E2]-N6-octanoyl-L-lysine. Octanoyl-[acp] + Lipoyl-carrier protein E2 <=> [Lipoyl-carrier protein E2]-N6-octanoyl-L-lysine + Acyl-carrier protein (R12427, EC 2.3.1.181). Catalysed by lipoyl(octanoyl) transferase: 114273993.
Step 2: [Lipoyl-carrier protein E2]-N6-octanoyl-L-lysine => Enzyme N6-(dihydrolipoyl)lysine. [Lipoyl-carrier protein E2]-N6-octanoyl-L-lysine + [Fe-S] cluster scaffold protein carrying a [4Fe-4S]2+ cluster + 2 S-Adenosyl-L-methionine + 2 Reduced [2Fe-2S] ferredoxin + 8 H+ <=> Enzyme N6-(dihydrolipoyl)lysine + [Fe-S] cluster scaffold protein + 2 Hydrogen sulfide + 4 Fe2+ + 2 L-Methionine + 2 5'-Deoxyadenosine + 2 Oxidized [2Fe-2S] ferredoxin (R12423, EC 2.8.1.8). Catalysed by lipoyl synthase: 114267054, 114269284.
Step 3: From the substrate of step 1: Octanoyl-[acp] => [Glycine cleavage system H]-N6-octanoyl-L-lysine. Octanoyl-[acp] + Glycine cleavage system H <=> [Glycine cleavage system H]-N6-octanoyl-L-lysine + Acyl-carrier protein (R12428, EC 2.3.1.181). Catalysed by lipoyl(octanoyl) transferase: 114273993; lipoyl(octanoyl) transferase 2: 114269936, 114302335.
Step 4: [Glycine cleavage system H]-N6-octanoyl-L-lysine => Dihydrolipoylprotein. [Glycine cleavage system H]-N6-octanoyl-L-lysine + [Fe-S] cluster scaffold protein carrying a [4Fe-4S]2+ cluster + 2 S-Adenosyl-L-methionine + 2 Reduced [2Fe-2S] ferredoxin + 8 H+ <=> Dihydrolipoylprotein + [Fe-S] cluster scaffold protein + 2 Hydrogen sulfide + 4 Fe2+ + 2 L-Methionine + 2 5'-Deoxyadenosine + 2 Oxidized [2Fe-2S] ferredoxin (R12424, EC 2.8.1.8). Catalysed by lipoyl synthase: 114267054, 114269284.

## Glutathione biosynthesis, glutamate => glutathione (module M00118, complete in this genome)
Step 1: L-Glutamate => gamma-L-Glutamyl-L-cysteine. ATP + L-Glutamate + L-Cysteine <=> ADP + Orthophosphate + gamma-L-Glutamyl-L-cysteine (R00894, EC 6.3.2.2). Catalysed by glutamate---cysteine ligase: 114299622, 114304003, 114304004.
Step 2: gamma-L-Glutamyl-L-cysteine => Glutathione. ATP + gamma-L-Glutamyl-L-cysteine + Glycine <=> ADP + Orthophosphate + Glutathione (R00497, EC 6.3.2.3). Catalysed by glutathione synthase: 114272561, GSH2 (114282880).

## Plastoquinone biosynthesis, homogentisate + solanesyl-PP => plastoquinol (module M00933, complete in this genome)
Step 1: Homogentisate + all-trans-Nonaprenyl diphosphate => 2-Methyl-6-solanyl-1,4-benzoquinol. Homogentisate + all-trans-Nonaprenyl diphosphate <=> 2-Methyl-6-solanyl-1,4-benzoquinol + Diphosphate + CO2 (R08782, EC 2.5.1.117). Catalysed by homogentisate solanesyltransferase: HST (114272823).
Step 2: 2-Methyl-6-solanyl-1,4-benzoquinol => Plastoquinol-9. S-Adenosyl-L-methionine + 2-Methyl-6-solanyl-1,4-benzoquinol <=> S-Adenosyl-L-homocysteine + Plastoquinol-9 (R10709, EC 2.1.1.295). Catalysed by MPBQ/MSBQ methyltransferase: 114266558, 114273086, 114292680, 114304669, 114317890.

## Pimeloyl-ACP biosynthesis, BioC-BioH pathway, malonyl-ACP => pimeloyl-ACP (module M00572, partly present)
Step 1: Malonyl-[acyl-carrier protein] => Malonyl-[acp] methyl ester. Reaction R09543. No gene is listed for this step.
Step 2: Malonyl-[acp] methyl ester => 3-Ketoglutaryl-[acp] methyl ester. Malonyl-[acp] methyl ester + Malonyl-[acyl-carrier protein] <=> 3-Ketoglutaryl-[acp] methyl ester + CO2 + Acyl-carrier protein (R10115, EC 2.3.1.179). Catalysed by 3-oxoacyl-[acyl-carrier-protein] synthase II: 114258336, FAB1 (114260391), 114278093, 114280982, 114283210, 114287203, 114300910, 114321987.
Step 3: 3-Ketoglutaryl-[acp] methyl ester => 3-Hydroxyglutaryl-[acp] methyl ester. 3-Ketoglutaryl-[acp] methyl ester + NADPH + H+ <=> 3-Hydroxyglutaryl-[acp] methyl ester + NADP+ (R10116, EC 1.1.1.100). Catalysed by 3-oxoacyl-[acyl-carrier protein] reductase: 114280747, 114294360, 114294371, 114298156, 114300386, 114309736, 114309738, 114311440, 114316110.
Step 4: 3-Hydroxyglutaryl-[acp] methyl ester => Enoylglutaryl-[acp] methyl ester. 3-Hydroxyglutaryl-[acp] methyl ester <=> Enoylglutaryl-[acp] methyl ester + H2O (R10117, EC 4.2.1.59). Catalysed by 3-hydroxyacyl-[acyl-carrier-protein] dehydratase: 114283191, 114319651, 114319655.
Step 5: Enoylglutaryl-[acp] methyl ester => Glutaryl-[acp] methyl ester. Enoylglutaryl-[acp] methyl ester + NADPH + H+ <=> Glutaryl-[acp] methyl ester + NADP+ (R10118, EC 1.3.1.10). Catalysed by enoyl-[acyl-carrier protein] reductase I: 114282302, 114313857.
Step 6: Glutaryl-[acp] methyl ester => 3-Ketopimeloyl-[acp] methyl ester. Glutaryl-[acp] methyl ester + Malonyl-[acyl-carrier protein] <=> 3-Ketopimeloyl-[acp] methyl ester + CO2 + Acyl-carrier protein (R10119, EC 2.3.1.179). Catalysed by 3-oxoacyl-[acyl-carrier-protein] synthase II: 114258336, FAB1, 114278093, 114280982, 114283210, 114287203, 114300910, 114321987.
Step 7: 3-Ketopimeloyl-[acp] methyl ester => 3-Hydroxypimeloyl-[acp] methyl ester. 3-Ketopimeloyl-[acp] methyl ester + NADPH + H+ <=> 3-Hydroxypimeloyl-[acp] methyl ester + NADP+ (R10120, EC 1.1.1.100). Catalysed by 3-oxoacyl-[acyl-carrier protein] reductase: 114280747, 114294360, 114294371, 114298156, 114300386, 114309736, 114309738, 114311440, 114316110.
Step 8: 3-Hydroxypimeloyl-[acp] methyl ester => Enoylpimeloyl-[acp] methyl ester. 3-Hydroxypimeloyl-[acp] methyl ester <=> Enoylpimeloyl-[acp] methyl ester + H2O (R10121, EC 4.2.1.59). Catalysed by 3-hydroxyacyl-[acyl-carrier-protein] dehydratase: 114283191, 114319651, 114319655.
Step 9: Enoylpimeloyl-[acp] methyl ester => Pimeloyl-[acyl-carrier protein] methyl ester. Enoylpimeloyl-[acp] methyl ester + NADPH + H+ <=> Pimeloyl-[acyl-carrier protein] methyl ester + NADP+ (R10122, EC 1.3.1.10). Catalysed by enoyl-[acyl-carrier protein] reductase I: 114282302, 114313857.
Step 10: Pimeloyl-[acyl-carrier protein] methyl ester => Pimeloyl-[acyl-carrier protein]. Reaction R09725. No gene is listed for this step.

## Heme biosynthesis, bacteria, glutamyl-tRNA => coproporphyrin III => heme (module M00926, partly present)
Step 1: L-Glutamyl-tRNA(Glu) => (S)-4-Amino-5-oxopentanoate. Reaction R04109 (114285179, 114323330), as in step 2 of module M00121.
Step 2: (S)-4-Amino-5-oxopentanoate => 5-Aminolevulinate. Reaction R02272 (114293435), as in step 3 of module M00121.
Step 3: 5-Aminolevulinate => Porphobilinogen. Reaction R00036 (114306410), as in step 4 of module M00121.
Step 4: Porphobilinogen => Hydroxymethylbilane. Reaction R00084 (HEMC), as in step 5 of module M00121.
Step 5: Hydroxymethylbilane => Uroporphyrinogen III. Reaction R03165 (HEMD), as in step 6 of module M00121.
Step 6: Uroporphyrinogen III => Coproporphyrinogen III. Reaction R03197 (HEME1, HEME2), as in step 7 of module M00121.
Step 7: Coproporphyrinogen III => Coproporphyrin III. Coproporphyrinogen III + 3 Oxygen <=> Coproporphyrin III + 3 Hydrogen peroxide (R04178, EC 1.3.3.15). Catalysed by protoporphyrinogen/coproporphyrinogen III oxidase: HEMG2, PPOX.
Step 8: Coproporphyrin III => Fe-coproporphyrin III. Fe-coproporphyrin III + 2 H+ <=> Coproporphyrin III + Fe2+ (R11329, EC 4.99.1.9). Catalysed by protoporphyrin/coproporphyrin ferrochelatase: 114265204, 114278495, 114284682.
Step 9: Fe-coproporphyrin III => Heme. Reaction R11522. No gene is listed for this step.

## Siroheme biosynthesis, glutamyl-tRNA => siroheme (module M00846, partly present)
Step 1: L-Glutamyl-tRNA(Glu) => (S)-4-Amino-5-oxopentanoate. Reaction R04109 (114285179, 114323330), as in step 2 of module M00121.
Step 2: (S)-4-Amino-5-oxopentanoate => 5-Aminolevulinate. Reaction R02272 (114293435), as in step 3 of module M00121.
Step 3: 5-Aminolevulinate => Porphobilinogen. Reaction R00036 (114306410), as in step 4 of module M00121.
Step 4: Porphobilinogen => Hydroxymethylbilane. Reaction R00084 (HEMC), as in step 5 of module M00121.
Step 5: Hydroxymethylbilane => Uroporphyrinogen III. Reaction R03165 (HEMD), as in step 6 of module M00121.
Step 6: Uroporphyrinogen III => Precorrin 2. 2 S-Adenosyl-L-methionine + Uroporphyrinogen III <=> 2 S-Adenosyl-L-homocysteine + Precorrin 2 (R03194, EC 2.1.1.107). Catalysed by uroporphyrin-III C-methyltransferase: UPM1 (114305336), 114315437.
Step 7: Precorrin 2 => Sirohydrochlorin. Reaction R03947. No gene is listed for this step.
Step 8: Sirohydrochlorin => Siroheme. Siroheme + 2 H+ <=> Fe2+ + Sirohydrochlorin (R02864, EC 4.99.1.4). Catalysed by sirohydrochlorin ferrochelatase: 114309520, 114309521.

## Ubiquinone biosynthesis, eukaryotes, 4-hydroxybenzoate + polyprenyl-PP => ubiquinone (module M00128, partly present)
Step 1: 4-Hydroxybenzoate + all-trans-Polyprenyl diphosphate => 4-Hydroxy-3-polyprenylbenzoate. all-trans-Polyprenyl diphosphate + 4-Hydroxybenzoate <=> 4-Hydroxy-3-polyprenylbenzoate + Diphosphate (R05000, EC 2.5.1.39). Catalysed by 4-hydroxybenzoate polyprenyltransferase: PPT1 (114257482).
Step 2: 4-Hydroxy-3-polyprenylbenzoate => 3,4-Dihydroxy-5-polyprenylbenzoate. 4-Hydroxy-3-polyprenylbenzoate + 2 Reduced [2Fe-2S] ferredoxin + Oxygen + 2 H+ <=> 3,4-Dihydroxy-5-polyprenylbenzoate + 2 Oxidized [2Fe-2S] ferredoxin + H2O (R08770, EC 1.14.15.45). Catalysed by 4-hydroxy-3-polyprenylbenzoate 5-hydroxylase / 2-methoxy-6-polyprenylphenol 4-hydroxylase: 114322146.
Step 3: 3,4-Dihydroxy-5-polyprenylbenzoate => 3-Methoxy-4-hydroxy-5-polyprenylbenzoate. 3,4-Dihydroxy-5-polyprenylbenzoate + S-Adenosyl-L-methionine <=> 3-Methoxy-4-hydroxy-5-polyprenylbenzoate + S-Adenosyl-L-homocysteine (R08771, EC 2.1.1.114). Catalysed by polyprenyldihydroxybenzoate methyltransferase / 3-demethylubiquinol 3-O-methyltransferase: COQ3 (114275345).
Step 4: 3-Methoxy-4-hydroxy-5-polyprenylbenzoate => 2-Polyprenyl-6-methoxyphenol. 3-Methoxy-4-hydroxy-5-polyprenylbenzoate <=> 2-Polyprenyl-6-methoxyphenol + CO2 (R08772, EC 4.1.1.130). Catalysed by 4-hydroxy-3-methoxy-5-polyprenylbenzoate decarboxylase: 114274799, 114278560.
Step 5: 2-Polyprenyl-6-methoxyphenol => 2-Methoxy-6-all-trans-polyprenyl-1,4-benzoquinol. 2-Polyprenyl-6-methoxyphenol + 2 Reduced [2Fe-2S] ferredoxin + Oxygen + 2 H+ <=> 2-Methoxy-6-all-trans-polyprenyl-1,4-benzoquinol + 2 Oxidized [2Fe-2S] ferredoxin + H2O (R13426, EC 1.14.15.46). Catalysed by 4-hydroxy-3-polyprenylbenzoate 5-hydroxylase / 2-methoxy-6-polyprenylphenol 4-hydroxylase: 114322146.
Step 6: 2-Methoxy-6-all-trans-polyprenyl-1,4-benzoquinol => 5-Methoxy-2-methyl-3-(all-trans-polyprenyl)benzene-1,4-diol. S-Adenosyl-L-methionine + 2-Methoxy-6-all-trans-polyprenyl-1,4-benzoquinol <=> S-Adenosyl-L-homocysteine + 5-Methoxy-2-methyl-3-(all-trans-polyprenyl)benzene-1,4-diol (R09737, EC 2.1.1.201). Catalysed by 2-methoxy-6-polyprenyl-1,4-benzoquinol methylase: 114323396.
Step 7: 5-Methoxy-2-methyl-3-(all-trans-polyprenyl)benzene-1,4-diol => 2-Polyprenyl-3-methyl-6-methoxy-1,4-benzoquinone. Reaction R13456. No gene is listed for this step.
Step 8: 2-Polyprenyl-3-methyl-6-methoxy-1,4-benzoquinone => 2-Polyprenyl-3-methyl-5-hydroxy-6-methoxy-1,4-benzoquinone. Reaction R13408. No gene is listed for this step.
Step 9: 2-Polyprenyl-3-methyl-5-hydroxy-6-methoxy-1,4-benzoquinone => Ubiquinone. 2-Polyprenyl-3-methyl-5-hydroxy-6-methoxy-1,4-benzoquinone + S-Adenosyl-L-methionine <=> Ubiquinone + S-Adenosyl-L-homocysteine (R08781, EC 2.1.1.64). Catalysed by polyprenyldihydroxybenzoate methyltransferase / 3-demethylubiquinol 3-O-methyltransferase: COQ3.

## Ascorbate biosynthesis, animals, glucose-1P => ascorbate (module M00129, partly present)
Step 1: D-Glucose 1-phosphate => UDP-glucose. UTP + D-Glucose 1-phosphate <=> Diphosphate + UDP-glucose (R00289, EC 2.7.7.9). Catalysed by UTP--glucose-1-phosphate uridylyltransferase: 114294896, 114310517, 114323250.
Step 2: UDP-glucose => UDP-glucuronate. UDP-glucose + H2O + 2 NAD+ <=> UDP-glucuronate + 2 NADH + 2 H+ (R00286, EC 1.1.1.22). Catalysed by UDPglucose 6-dehydrogenase: 114275234, 114284090, 114291695, 114308278, 114310476.
Step 3: UDP-glucuronate => beta-D-Glucuronoside. Reaction R01383. No gene is listed for this step.
Step 4: beta-D-Glucuronoside => D-Glucuronate. Reaction R01478. No gene is listed for this step.
Step 5: D-Glucuronate => L-Gulonate. L-Gulonate + NADP+ <=> D-Glucuronate + NADPH + H+ (R01481, EC 1.1.1.2). Catalysed by alcohol dehydrogenase (NADP+): 114273538, 114285431, 114297399, 114297415.
Step 6: L-Gulonate => L-Gulono-1,4-lactone. Reaction R02933. No gene is listed for this step.
Step 7: L-Gulono-1,4-lactone => Ascorbate. L-Gulono-1,4-lactone + Oxygen <=> L-xylo-Hexulonolactone + Hydrogen peroxide (R03184, EC 1.1.3.8). Catalysed by L-gulonolactone oxidase: 114266476, 114268684, 114276226, GULLO3 (114321799). Then: Ascorbate <=> L-xylo-Hexulonolactone (R00647). Non-enzymatic. Alternatively: L-Gulono-1,4-lactone + Oxygen <=> Ascorbate + Hydrogen peroxide (R10053, EC 1.1.3.8). Catalysed by L-gulonolactone oxidase: 114266476, 114268684, 114276226, GULLO3.

## Pantothenate biosynthesis, valine/L-aspartate => pantothenate (module M00119, partly present)
Step 1: L-Valine <=> 3-Methyl-2-oxobutanoic acid. L-Valine + 2-Oxoglutarate <=> 3-Methyl-2-oxobutanoic acid + L-Glutamate (R01214, EC 2.6.1.42). Catalysed by branched-chain amino acid aminotransferase: 114261622, 114281259, 114298592, 114307861.
Step 2: 3-Methyl-2-oxobutanoic acid => 2-Dehydropantoate. 5,10-Methylenetetrahydrofolate + 3-Methyl-2-oxobutanoic acid + H2O <=> Tetrahydrofolate + 2-Dehydropantoate (R01226, EC 2.1.2.11). Catalysed by 3-methyl-2-oxobutanoate hydroxymethyltransferase: 114261863, 114267797.
Step 3: 2-Dehydropantoate => (R)-Pantoate. Reaction R02472. No gene is listed for this step.
Step 4: New starting compound: L-Aspartate => beta-Alanine. Reaction R00489. No gene is listed for this step.
Step 5: (R)-Pantoate + beta-Alanine => Pantothenate. ATP + (R)-Pantoate + beta-Alanine <=> AMP + Diphosphate + Pantothenate (R02473, EC 6.3.2.1). Catalysed by pantoate--beta-alanine ligase: PANC (114273739).

## C1-unit interconversion, prokaryotes (module M00140, partly present)
Step 1: Tetrahydrofolate => 5,10-Methylenetetrahydrofolate. 5,10-Methylenetetrahydrofolate + Glycine + H2O <=> Tetrahydrofolate + L-Serine (R00945, EC 2.1.2.1). Catalysed by glycine hydroxymethyltransferase: 114257873, 114268139, 114271572, 114273434, 114274060, 114274647, 114277169, 114277173, 114278493, 114282526, 114296457, 114310760, 114317956, 114323689.
Step 2: 5,10-Methylenetetrahydrofolate <=> 5,10-Methenyltetrahydrofolate. Reaction R01220. No gene is listed for this step.
Step 3: 5,10-Methenyltetrahydrofolate <=> 10-Formyltetrahydrofolate. Reaction R01655. No gene is listed for this step.
Step 4: 10-Formyltetrahydrofolate => Tetrahydrofolate. Tetrahydrofolate + Formate + ATP <=> ADP + Orthophosphate + 10-Formyltetrahydrofolate (R00943, EC 6.3.4.3). Catalysed by formate--tetrahydrofolate ligase: THFS (114282934).

## Further reactions
- 2-Oxo-3-hydroxy-4-phosphobutanoate <=> O-Phospho-4-hydroxy-L-threonine. O-Phospho-4-hydroxy-L-threonine + 2-Oxoglutarate <=> 2-Oxo-3-hydroxy-4-phosphobutanoate + L-Glutamate (R05085, EC 2.6.1.52). Catalysed by phosphoserine aminotransferase: 114308277.
- Pyridoxine phosphate => Pyridoxal phosphate. Pyridoxine phosphate + Oxygen <=> Hydrogen peroxide + Pyridoxal phosphate (R00278, EC 1.4.3.5). Catalysed by pyridoxamine 5'-phosphate oxidase: 114314648.
- L-Glutamine => Carbamoyl phosphate. 2 ATP + L-Glutamine + HCO3- + H2O <=> 2 ADP + Orthophosphate + L-Glutamate + Carbamoyl phosphate (R00575, EC 6.3.5.5). Catalysed by carbamoyl-phosphate synthase large subunit: 114258116, 114262335.
- Carbamoyl phosphate => N-Carbamoyl-L-aspartate. Carbamoyl phosphate + L-Aspartate <=> Orthophosphate + N-Carbamoyl-L-aspartate (R01397, EC 2.1.3.2). Catalysed by aspartate carbamoyltransferase catalytic subunit: 114280105, 114281763, 114281764, 114282523, 114295596, 114308611.
- N-Carbamoyl-L-aspartate => (S)-Dihydroorotate. (S)-Dihydroorotate + H2O <=> N-Carbamoyl-L-aspartate (R01993, EC 3.5.2.3). Catalysed by dihydroorotase: 114259518, 114259519.
- (S)-Dihydroorotate => Orotate. (S)-Dihydroorotate + Quinone <=> Orotate + Hydroquinone (R01868, EC 1.3.5.2). Catalysed by dihydroorotate dehydrogenase: 114278558.
- Orotate + 5-Phospho-alpha-D-ribose 1-diphosphate => Orotidine 5'-phosphate. Orotidine 5'-phosphate + Diphosphate <=> Orotate + 5-Phospho-alpha-D-ribose 1-diphosphate (R01870, EC 2.4.2.10). Catalysed by uridine monophosphate synthetase: 114320359.
- Orotidine 5'-phosphate => UMP. Orotidine 5'-phosphate <=> UMP + CO2 (R00965, EC 4.1.1.23). Catalysed by uridine monophosphate synthetase: 114320359.
- 3-Aminopropanal => beta-Alanine. 3-Aminopropanal + NAD+ + H2O <=> beta-Alanine + NADH + H+ (R00904, EC 1.2.1.3). Catalysed by aldehyde dehydrogenase (NAD+): 114262334, ALDH22A1 (114264460), ALDH3F1 (114264818), 114265516, 114267533, 114280942, 114288457, 114290431, 114298736, 114318501.
- 8-Amino-7-(carboxyamino)nonanoate => Dethiobiotin. 8-Amino-7-(carboxyamino)nonanoate + ATP <=> Dethiobiotin + ADP + Orthophosphate (R12934, EC 6.3.3.3). Catalysed by bifunctional dethiobiotin synthetase / spermidine---8-amino-7-oxononanoate transaminase: BIO1.
- D-Ribose 5-phosphate + D-Glyceraldehyde 3-phosphate + L-Glutamine => Pyridoxal phosphate. D-Ribose 5-phosphate + D-Glyceraldehyde 3-phosphate + L-Glutamine <=> Pyridoxal phosphate + L-Glutamate + 3 H2O + Orthophosphate (R10089, EC 4.3.3.6). Catalysed by pyridoxal 5'-phosphate synthase pdxS subunit: RSR4 (114283830), 114296850, PDX1.2 (114308650), 114318586; pyridoxal 5'-phosphate synthase pdxT subunit: PDX2 (114308164).
- Chorismate => 4-Amino-4-deoxychorismate. Chorismate + L-Glutamine <=> 4-Amino-4-deoxychorismate + L-Glutamate (R01716, EC 2.6.1.85). Catalysed by para-aminobenzoate synthetase: EMB1997 (114285660).
- 4-Amino-4-deoxychorismate => 4-Aminobenzoate. 4-Amino-4-deoxychorismate <=> 4-Aminobenzoate + Pyruvate (R05553, EC 4.1.3.38). Catalysed by 4-amino-4-deoxychorismate lyase: 114319501, ADCL (114321798).
- Phylloquinone => Phylloquinol. Phylloquinone + NADH + H+ <=> Phylloquinol + NAD+ (R03816, EC 1.6.5.2). Catalysed by NAD(P)H dehydrogenase (quinone): 114259601, 114279220, 114280892, 114287456, 114293783, 114307914, 114309867, 114323910.
- Heme => Heme O. Heme + H2O + trans,trans-Farnesyl diphosphate <=> Heme O + Diphosphate (R07411, EC 2.5.1.141). Catalysed by heme o synthase: COX10 (114295207).
- Heme O => Heme A. Heme O + H2O + 2 Acceptor <=> Heme A + 2 Reduced acceptor (R07412, EC 1.17.99.9). Catalysed by heme a synthase: COX15 (114308422).
- GTP => 7,8-Dihydroneopterin 3'-triphosphate. GTP + H2O <=> 7,8-Dihydroneopterin 3'-triphosphate + Formate (R00424, EC 3.5.4.16). Catalysed by GTP cyclohydrolase IA: 114268338, 114313235.
- 4-Methyl-5-(2-phosphooxyethyl)thiazole + 4-Amino-5-hydroxymethyl-2-methylpyrimidine diphosphate => Thiamin monophosphate. 4-Amino-5-hydroxymethyl-2-methylpyrimidine diphosphate + 4-Methyl-5-(2-phosphooxyethyl)thiazole <=> Diphosphate + Thiamin monophosphate (R03223, EC 2.5.1.3). Catalysed by hydroxymethylpyrimidine kinase / phosphomethylpyrimidine kinase / thiamine-phosphate diphosphorylase: TH1.
- Menaquinone => Menaquinol. Menaquinone + H+ + NADH <=> Menaquinol + NAD+ (R02964, EC 1.6.5.2). Catalysed by NAD(P)H dehydrogenase (quinone): 114259601, 114279220, 114280892, 114287456, 114293783, 114307914, 114309867, 114323910.
- NAD+ => NADP+. ATP + NAD+ <=> ADP + NADP+ (R00104, EC 2.7.1.23). Catalysed by NAD+ kinase: 114256692, NADK1 (114289499), 114299304, 114316586, NADK3 (114317823).
- Dihydrofolate <=> Folate. Dihydrofolate + NAD+ <=> Folate + NADH + H+ (R02235, EC 1.5.1.3). Catalysed by dihydrofolate reductase / thymidylate synthase: 114264669, 114288633.
- Folate => Tetrahydrofolate. Tetrahydrofolate + 2 NAD+ <=> Folate + 2 NADH + 2 H+ (R00937, EC 1.5.1.3). Catalysed by dihydrofolate reductase / thymidylate synthase: 114264669, 114288633.
- Tetrahydrofolate <=> THF-L-glutamate. ATP + Tetrahydrofolate + L-Glutamate <=> ADP + Orthophosphate + THF-L-glutamate (R00942, EC 6.3.2.17). Catalysed by folylpolyglutamate synthase: DFC, DFB.
- Folate => Tetrahydrofolate. Tetrahydrofolate + 2 NADP+ <=> Folate + 2 NADPH + 2 H+ (R00940, EC 1.5.1.3). Catalysed by dihydrofolate reductase / thymidylate synthase: 114264669, 114288633.
- Dihydrofolate <=> Folate. Dihydrofolate + NADP+ <=> Folate + NADPH + H+ (R02236, EC 1.5.1.3). Catalysed by dihydrofolate reductase / thymidylate synthase: 114264669, 114288633.
- UDP-glucuronate <=> UDP-D-galacturonate (R01385, EC 5.1.3.6). Catalysed by UDP-glucuronate 4-epimerase: 114262045, 114298289, GAE1 (114307108), 114307402, 114321044, 114323691.
- D-Galacturonate => L-Galactonate. L-Galactonate + NADP+ <=> D-Galacturonate + NADPH + H+ (R07676, EC 1.1.1.365). Catalysed by D-galacturonate reductase: 114311083.
- 4-Amino-5-hydroxymethyl-2-methylpyrimidine => 4-Amino-2-methyl-5-(phosphooxymethyl)pyrimidine. ATP + 4-Amino-5-hydroxymethyl-2-methylpyrimidine <=> ADP + 4-Amino-2-methyl-5-(phosphooxymethyl)pyrimidine (R03471, EC 2.7.1.49). Catalysed by hydroxymethylpyrimidine kinase / phosphomethylpyrimidine kinase / thiamine-phosphate diphosphorylase: TH1.
- 5-(2-Hydroxyethyl)-4-methylthiazole => 4-Methyl-5-(2-phosphooxyethyl)thiazole. ATP + 5-(2-Hydroxyethyl)-4-methylthiazole <=> ADP + 4-Methyl-5-(2-phosphooxyethyl)thiazole (R04448, EC 2.7.1.50). Catalysed by hydroxyethylthiazole kinase: 114311163.
- Enzyme N6-(dihydrolipoyl)lysine <=> Enzyme N6-(lipoyl)lysine. Enzyme N6-(dihydrolipoyl)lysine + NAD+ <=> Enzyme N6-(lipoyl)lysine + NADH + H+ (R07618, EC 1.8.1.4). Catalysed by dihydrolipoyl dehydrogenase: 114258636, 114277661, 114291759.
- Pyridoxal <=> Pyridoxal phosphate. Pyridoxal phosphate + H2O <=> Pyridoxal + Orthophosphate (R00173, EC 3.1.3.74). Catalysed by pyridoxal phosphate phosphatase PHOSPHO2: 114312902, 114316482.
- Pyridoxal <=> Pyridoxal phosphate. ATP + Pyridoxal <=> ADP + Pyridoxal phosphate (R00174, EC 2.7.1.35). Catalysed by pyridoxine kinase: SOS4 (114298535).
- L-Methionine => S-Adenosyl-L-methionine. Orthophosphate + Diphosphate + S-Adenosyl-L-methionine <=> ATP + L-Methionine + H2O (R00177, EC 2.5.1.6). Catalysed by S-adenosylmethionine synthetase: MTO3 (114264474), 114270648, 114289492, 114296156, 114300863, 114307565.
- Nicotinamide => Nicotinate. Nicotinamide + H2O <=> Nicotinate + Ammonia (R01268, EC 3.5.1.19). Catalysed by nicotinamidase: 114278259, 114289416, 114297276, 114313046; nicotinamidase: 114318507.
- Nicotinate => Nicotinate D-ribonucleotide. Nicotinate D-ribonucleotide + Diphosphate + ADP + Orthophosphate <=> Nicotinate + 5-Phospho-alpha-D-ribose 1-diphosphate + ATP + H2O + H+ (R01724, EC 6.3.4.21). Catalysed by nicotinate phosphoribosyltransferase: 114260483, 114312595.
- Pyridoxine <=> Pyridoxine phosphate. ATP + Pyridoxine <=> ADP + Pyridoxine phosphate (R01909, EC 2.7.1.35). Catalysed by pyridoxine kinase: SOS4.
- Pyridoxine <=> Pyridoxine phosphate. Pyridoxine + Orthophosphate <=> Pyridoxine phosphate + H2O (R01911, EC 3.1.3.74). Catalysed by pyridoxal phosphate phosphatase PHOSPHO2: 114312902, 114316482.
- 3-(4-Hydroxyphenyl)pyruvate => Homogentisate. 3-(4-Hydroxyphenyl)pyruvate + Oxygen <=> Homogentisate + CO2 (R02521, EC 1.13.11.27). Catalysed by 4-hydroxyphenylpyruvate dioxygenase: PDS1 (114263381).
- L-Cysteine => [Enzyme]-S-sulfanylcysteine. [Enzyme]-cysteine + L-Cysteine <=> [Enzyme]-S-sulfanylcysteine + L-Alanine (R07460, EC 2.8.1.7). Catalysed by cysteine desulfurase: NFS1 (114290632).
- THF-polyglutamate <=> THF-polyglutamate. ATP + THF-polyglutamate(n) + L-Glutamate <=> ADP + Orthophosphate + THF-polyglutamate(n+1) (R04241, EC 6.3.2.17). Catalysed by folylpolyglutamate synthase: DFC, DFB.
- THF-polyglutamate => Tetrahydrofolate. THF-polyglutamate + (n-1) H2O <=> Tetrahydrofolate + (n-1) L-Glutamate (R04242, EC 3.4.19.9). Catalysed by gamma-glutamyl hydrolase: 114263512.

## Modules complete in this genome
- Tocopherol/tocotorienol biosynthesis, homogentisate + phytyl/geranylgeranyl-PP => tocopherol/tocotorienol (M00112)
- Riboflavin biosynthesis, plants and bacteria, GTP => riboflavin/FMN/FAD (M00125)
- Tetrahydrofolate biosynthesis, GTP => THF (M00126)
- Adenine ribonucleotide biosynthesis, IMP => ADP,ATP (M00049)
- Pyrimidine ribonucleotide biosynthesis, UMP => UDP/UTP,CDP/CTP (M00052)
- Ascorbate biosynthesis, plants, fructose-6P => ascorbate (M00114)
- NAD biosynthesis, aspartate => quinolinate => NAD (M00115)
- Glutathione biosynthesis, glutamate => glutathione (M00118)
- Coenzyme A biosynthesis, pantothenate => CoA (M00120)
- Heme biosynthesis, plants and bacteria, glutamate => heme (M00121)
- Biotin biosynthesis, pimeloyl-ACP/CoA => biotin (M00123)
- Lipoic acid biosynthesis, plants and bacteria, octanoyl-ACP => dihydrolipoyl-E2/H (M00881)
- Lipoic acid biosynthesis, eukaryotes, octanoyl-ACP => dihydrolipoyl-H (M00882)
- Molybdenum cofactor biosynthesis, GTP => molybdenum cofactor (M00880)
- Phylloquinone biosynthesis, chorismate (+ phytyl-PP) => phylloquinol (M00932)
- Plastoquinone biosynthesis, homogentisate + solanesyl-PP => plastoquinol (M00933)
- Pyridoxal phosphate biosynthesis, R5P + glyceraldehyde-3P + glutamine => pyridoxal-P (M00916)
- Thiamine biosynthesis, plants, AIR (+ NAD+) => TMP/thiamine/TPP (M00897)
